One subsystem of Path2Models BMID000000142353, a genome-scale metabolic model of Staphylococcus aureus (strain MRSA ST398 / isolate S0385): 2 reactions and 2 genes.
The model assigns no subsystems; reactions are grouped by the KEGG pathway of their KEGG reaction, so a group may be only a fragment of its pathway. Arrows are two-way because the pipeline did not curate directions.

1. 1-hydroxymethylnaphthalene:NAD+ oxidoreductase, EC 1.1.1.1
   H(+) + NADH(2-) + 1-naphthaldehyde <=> (1-naphthyl)methanol + NAD(+)  (intracellular)
   Genes: SAPIG0162 or SAPIG0686

2. (2-naphthyl)methanol:NAD+ oxidoreductase, EC 1.1.1.1, 1.1.1.90
   H(+) + NADH(2-) + 2-naphthaldehyde <=> (2-naphthyl)methanol + NAD(+)  (intracellular)
   Genes: SAPIG0162 or SAPIG0686

Subsystem: Naphthalene degradation